hydrogen production VI in Enterobacter hormaechei
Subsystem of Enterobacter-Hormaechei (paromita98/RECONSTRUCTION-OF-GENOME-SCALE-METABOLIC-MODEL), a genome-scale metabolic model of Enterobacter hormaechei. It holds 7 reactions and 6 genes.

- H+ + Acetyl-CoA + H4MPT => CoA + CO + 5-Methyl-H4MPT in the cytosol. carbon monoxide dehydrogenase/acetyl-CoA synthase (CODH/ACS) (EC 1.2.7.4), no gene assigned. Closed in the default model.
- H2O + CO + 2 Oxidizedferredoxin <=> 3 H+ + CO2 + 2 Reducedferredoxin in the cytosol. carbon-monoxide,water:ferredoxin oxidoreductase (EC 1.2.7.4), no gene assigned.
- 2 H+ + 2 Reducedferredoxin => 2 Oxidizedferredoxin + H2 in the cytosol. hydrogen:ferredoxin oxidoreductase (EC 1.12.7.2), encoded by NZ_CP035385_1_3280830_3279862 and NZ_CP035385_1_3666530_3665766 and NZ_CP035385_1_3668791_3667085 and NZ_CP035385_1_3669730_3668858 and NZ_CP035385_1_3671546_3669735 and NZ_CP035385_1_3672151_3671552.
- 4 H+ [cytosol] + 2 Reducedferredoxin [cytosol] <=> 2 H+ [extracellular space] + 2 Oxidizedferredoxin [cytosol] + H2 [cytosol]. ferredoxin hydrogenase (chemiosmosis) (EC 1.12.7.2), encoded by NZ_CP035385_1_3280830_3279862 and NZ_CP035385_1_3666530_3665766 and NZ_CP035385_1_3668791_3667085 and NZ_CP035385_1_3669730_3668858 and NZ_CP035385_1_3671546_3669735 and NZ_CP035385_1_3672151_3671552.
- 2 H+ [cytosol] + H2 [cytosol] + Ubiquinone-8 [cytosol] => 2 H+ [extracellular space] + Ubiquinol-8 [cytosol]. hydrogenase (ubiquinone-8: 2 protons) (periplasm) (EC 1.12.7.2), encoded by NZ_CP035385_1_3280830_3279862 and NZ_CP035385_1_3666530_3665766 and NZ_CP035385_1_3668791_3667085 and NZ_CP035385_1_3669730_3668858 and NZ_CP035385_1_3671546_3669735 and NZ_CP035385_1_3672151_3671552.
- 2 H+ [cytosol] + H2 [cytosol] + Menaquinone 8 [cytosol] => 2 H+ [extracellular space] + Menaquinol 8 [cytosol]. Hydrogenase (menaquinone8: 2 protons) (periplasm) (EC 1.12.7.2), encoded by NZ_CP035385_1_3280830_3279862 and NZ_CP035385_1_3666530_3665766 and NZ_CP035385_1_3668791_3667085 and NZ_CP035385_1_3669730_3668858 and NZ_CP035385_1_3671546_3669735 and NZ_CP035385_1_3672151_3671552.
- 2 H+ [cytosol] + H2 [cytosol] + 2-Demethylmenaquinone 8 [cytosol] => 2 H+ [extracellular space] + 2-Demethylmenaquinol 8 [cytosol]. Hydrogenase (Demethylmenaquinone-8: 2 protons) (periplasm) (EC 1.12.7.2), encoded by NZ_CP035385_1_3280830_3279862 and NZ_CP035385_1_3666530_3665766 and NZ_CP035385_1_3668791_3667085 and NZ_CP035385_1_3669730_3668858 and NZ_CP035385_1_3671546_3669735 and NZ_CP035385_1_3672151_3671552.